Lachnobacterium_bovis_NK4B19_[LacbovNK4B19_FD]-draft (thh32/MiMiC2): 1,3-propanediol biosynthesis (engineered)
Organism: Lachnobacterium bovis NK4B19
16 reactions and 2 genes.

reaction | equation | compartment | EC | gene rule | PMID
ATP:D-fructose-6-phosphate 1-phosphotransferase | ATP + D-fructose-6-phosphate → H+ + ADP + D-fructose-1,6-bisphosphate | cytosol | 2.7.1.11 | scaffold00004_104682_105689 or scaffold00029_8397_7519 | -
CTP:D-fructose-6-phosphate 1-phosphotransferase | CTP + D-fructose-6-phosphate → H+ + CDP + D-fructose-1,6-bisphosphate | cytosol | 2.7.1.11 | scaffold00004_104682_105689 or scaffold00029_8397_7519 | -
UTP:D-fructose-6-phosphate 1-phosphotransferase | UTP + D-fructose-6-phosphate → H+ + UDP + D-fructose-1,6-bisphosphate | cytosol | 2.7.1.11 | scaffold00004_104682_105689 or scaffold00029_8397_7519 | -
ITP:D-fructose-6-phosphate 1-phosphotransferase | ITP + D-fructose-6-phosphate → H+ + IDP + D-fructose-1,6-bisphosphate | cytosol | 2.7.1.11 | scaffold00004_104682_105689 or scaffold00029_8397_7519 | -
ATP:Sedoheptulose 7-phosphate 1-phosphotransferase | ATP + Sedoheptulose7-phosphate → H+ + ADP + Sedoheptulose 1,7-bisphosphate | cytosol | 2.7.1.11 | scaffold00004_104682_105689 or scaffold00029_8397_7519 | -
CTP:Sedoheptulose 7-phosphate 1-phosphotransferase | CTP + Sedoheptulose7-phosphate → H+ + CDP + Sedoheptulose 1,7-bisphosphate | cytosol | 2.7.1.11 | scaffold00004_104682_105689 or scaffold00029_8397_7519 | -
UTP:Sedoheptulose 7-phosphate 1-phosphotransferase | UTP + Sedoheptulose7-phosphate → H+ + UDP + Sedoheptulose 1,7-bisphosphate | cytosol | 2.7.1.11 | scaffold00004_104682_105689 or scaffold00029_8397_7519 | -
ITP:Sedoheptulose 7-phosphate 1-phosphotransferase | ITP + Sedoheptulose7-phosphate → H+ + IDP + Sedoheptulose 1,7-bisphosphate | cytosol | 2.7.1.11 | scaffold00004_104682_105689 or scaffold00029_8397_7519 | -
ATP:D-tagatose-6-phosphate 1-phosphotransferase | ATP + D-Tagatose 6-phosphate → H+ + ADP + D-Tagatose 1,6-biphosphate | cytosol | 2.7.1.11 | scaffold00004_104682_105689 or scaffold00029_8397_7519 | -
CTP:D-Tagatose 6-phosphate 1-phosphotransferase | CTP + D-Tagatose 6-phosphate → H+ + CDP + D-Tagatose 1,6-biphosphate | cytosol | 2.7.1.11 | scaffold00004_104682_105689 or scaffold00029_8397_7519 | -
UTP:D-Tagatose 6-phosphate 1-phosphotransferase | UTP + D-Tagatose 6-phosphate → H+ + UDP + D-Tagatose 1,6-biphosphate | cytosol | 2.7.1.11 | scaffold00004_104682_105689 or scaffold00029_8397_7519 | -
ITP:D-Tagatose 6-phosphate 1-phosphotransferase | ITP + D-Tagatose 6-phosphate → H+ + IDP + D-Tagatose 1,6-biphosphate | cytosol | 2.7.1.11 | scaffold00004_104682_105689 or scaffold00029_8397_7519 | -
CTP:D-fructose-6-phosphate 1-phosphotransferase | CTP + 6-O-phosphonato-beta-D-fructofuranose → H+ + CDP + 1,6-di-O-phosphonato-beta-D-fructofuranose | cytosol | 2.7.1.11 | scaffold00004_104682_105689 or scaffold00029_8397_7519 | -
UTP:D-fructose-6-phosphate 1-phosphotransferase | UTP + 6-O-phosphonato-beta-D-fructofuranose → H+ + UDP + 1,6-di-O-phosphonato-beta-D-fructofuranose | cytosol | 2.7.1.11 | scaffold00004_104682_105689 or scaffold00029_8397_7519 | -
ITP:D-fructose-6-phosphate 1-phosphotransferase | ITP + 6-O-phosphonato-beta-D-fructofuranose → H+ + IDP + 1,6-di-O-phosphonato-beta-D-fructofuranose | cytosol | 2.7.1.11 | scaffold00004_104682_105689 or scaffold00029_8397_7519 | -
ATP:D-fructose-6-phosphate 1-phosphotransferase | ATP + 6-O-phosphonato-beta-D-fructofuranose → H+ + ADP + 1,6-di-O-phosphonato-beta-D-fructofuranose | cytosol | 2.7.1.11 | scaffold00004_104682_105689 or scaffold00029_8397_7519 | -

Genes: scaffold00004_104682_105689, scaffold00029_8397_7519